Metabolic pathways - Calothrix sp. 336/3 (part 5 of 7)
KEGG pathway calh01100
Organism: Calothrix sp. 336/3 (Prokaryotes > Bacteria > Cyanobacteriota > Calothrix)
The steps and any description are KEGG's general ones. This genome's genes are matched to them by orthology.

Further reactions
UDP-N-acetyl-alpha-D-glucosamine <=> UDP-3-O-(3-hydroxytetradecanoyl)-N-acetylglucosamine. (3R)-3-Hydroxytetradecanoyl-[acyl-carrier protein] + UDP-N-acetyl-alpha-D-glucosamine <=> Acyl-carrier protein + UDP-3-O-(3-hydroxytetradecanoyl)-N-acetylglucosamine (R04567, EC 2.3.1.129). Catalysed by UDP-N-acetylglucosamine acyltransferase: IJ00_20540.
UDP-3-O-(3-hydroxytetradecanoyl)-N-acetylglucosamine <=> UDP-3-O-(3-hydroxytetradecanoyl)-D-glucosamine. UDP-3-O-(3-hydroxytetradecanoyl)-N-acetylglucosamine + H2O <=> UDP-3-O-(3-hydroxytetradecanoyl)-D-glucosamine + Acetate (R04587, EC 3.5.1.108). Catalysed by UDP-3-O-[3-hydroxymyristoyl] N-acetylglucosamine deacetylase: IJ00_20550.
UDP-3-O-(3-hydroxytetradecanoyl)-D-glucosamine <=> UDP-2,3-bis(3-hydroxytetradecanoyl)glucosamine. UDP-3-O-(3-hydroxytetradecanoyl)-D-glucosamine + (3R)-3-Hydroxytetradecanoyl-[acyl-carrier protein] <=> UDP-2,3-bis(3-hydroxytetradecanoyl)glucosamine + Acyl-carrier protein (R04550, EC 2.3.1.191). Catalysed by UDP-3-O-[3-hydroxymyristoyl] glucosamine N-acyltransferase: IJ00_21845.
UDP-2,3-bis(3-hydroxytetradecanoyl)glucosamine + Lipid X <=> Lipid A disaccharide. UDP-2,3-bis(3-hydroxytetradecanoyl)glucosamine + Lipid X <=> UDP + Lipid A disaccharide (R04606, EC 2.4.1.182). Catalysed by lipid-A-disaccharide synthase: IJ00_20535.
Chorismate <=> 4-Hydroxybenzoate. 4-Hydroxybenzoate + Pyruvate <=> Chorismate (R01302, EC 4.1.3.40). Catalysed by chorismate lyase: IJ00_15065.
4-Hydroxybenzoate + all-trans-Polyprenyl diphosphate <=> 4-Hydroxy-3-polyprenylbenzoate. all-trans-Polyprenyl diphosphate + 4-Hydroxybenzoate <=> 4-Hydroxy-3-polyprenylbenzoate + Diphosphate (R05000, EC 2.5.1.39). Catalysed by 4-hydroxybenzoate polyprenyltransferase: ubiA (IJ00_13275).
4-Hydroxy-3-polyprenylbenzoate <=> 2-Polyprenylphenol. 2-Polyprenylphenol + CO2 <=> 4-Hydroxy-3-polyprenylbenzoate (R04985, EC 4.1.1.98). Catalysed by 4-hydroxy-3-polyprenylbenzoate decarboxylase: IJ00_04345; flavin prenyltransferase: IJ00_20255.
2-Polyprenyl-6-methoxyphenol <=> 2-Methoxy-6-all-trans-polyprenyl-1,4-benzoquinol. 2-Polyprenyl-6-methoxyphenol + Oxygen <=> 2-Methoxy-6-all-trans-polyprenyl-1,4-benzoquinol + H2O (R12658, EC 1.14.13.-). Catalysed by 2-octaprenyl-6-methoxyphenol hydroxylase: IJ00_13290.
Xylitol <=> D-Xylulose. Xylitol + NAD+ <=> D-Xylulose + NADH + H+ (R01896, EC 1.1.1.14). Catalysed by L-iditol 2-dehydrogenase: IJ00_23095, IJ00_23950.
N-Succinyl-2-L-amino-6-oxoheptanedioate <=> N-Succinyl-LL-2,6-diaminoheptanedioate. N-Succinyl-LL-2,6-diaminoheptanedioate + 2-Oxoglutarate <=> N-Succinyl-2-L-amino-6-oxoheptanedioate + L-Glutamate (R04475, EC 2.6.1.17). Catalysed by acetylornithine/N-succinyldiaminopimelate aminotransferase: IJ00_18875.
Coproporphyrin III <=> Fe-coproporphyrin III. Fe-coproporphyrin III + 2 H+ <=> Coproporphyrin III + Fe2+ (R11329, EC 4.99.1.9). Catalysed by protoporphyrin/coproporphyrin ferrochelatase: IJ00_06905.
L-Kynurenine <=> 3-Hydroxy-L-kynurenine. L-Kynurenine + Oxygen + NADPH + H+ <=> 3-Hydroxy-L-kynurenine + NADP+ + H2O (R01960, EC 1.14.13.9). Catalysed by kynurenine 3-monooxygenase: IJ00_15210.
Oxaloacetate + Propanoyl-CoA <=> 2-Methylcitrate. 2-Methylcitrate + CoA <=> Propanoyl-CoA + Oxaloacetate + H2O (R00931, EC 2.3.3.5). Catalysed by 2-methylcitrate synthase: IJ00_17700.
(Z)-But-2-ene-1,2,3-tricarboxylate <=> (2S,3R)-3-Hydroxybutane-1,2,3-tricarboxylate. (2S,3R)-3-Hydroxybutane-1,2,3-tricarboxylate <=> (Z)-But-2-ene-1,2,3-tricarboxylate + H2O (R04425, EC 4.2.1.99). Catalysed by aconitate hydratase 2 / 2-methylisocitrate dehydratase: IJ00_21065.
L-Leucine <=> 4-Methyl-2-oxopentanoate. L-Leucine + 2-Oxoglutarate <=> 4-Methyl-2-oxopentanoate + L-Glutamate (R01090, EC 2.6.1.42). Catalysed by branched-chain amino acid aminotransferase: IJ00_25890.
Isopenicillin N <=> Penicillin N (R04147, EC 5.1.1.17). Catalysed by isopenicillin-N epimerase: IJ00_06455.
Oxaloacetate <=> L-Aspartate. L-Aspartate + 2-Oxoglutarate <=> Oxaloacetate + L-Glutamate (R00355, EC 2.6.1.1). Catalysed by aspartate aminotransferase: IJ00_16395.
Anthraniloyl-CoA <=> 2-Methylquinolin-4-ol. Anthraniloyl-CoA + 2 Malonyl-CoA <=> 2-Methylquinolin-4-ol + 3 CO2 + 3 CoA (R12049, EC 2.3.1.-). Catalysed by acyl carrier protein: IJ00_10340, IJ00_20420.
Indoleglycerol phosphate <=> Indole. Indoleglycerol phosphate <=> Indole + D-Glyceraldehyde 3-phosphate (R02340, EC 4.2.1.20). Catalysed by tryptophan synthase alpha chain: IJ00_25100; tryptophan synthase beta chain: IJ00_04410.
Nitrogen <=> Ammonia. 16 ATP + Nitrogen + 8 Reduced ferredoxin + 8 H+ + 16 H2O <=> 16 Orthophosphate + 16 ADP + 8 Oxidized ferredoxin + 2 Ammonia + Hydrogen (R05185, EC 1.18.6.1). Catalysed by nitrogenase molybdenum-iron protein alpha chain: IJ00_24985; nitrogenase iron protein NifH: nifH (IJ00_16475), nifH (IJ00_24990); nitrogenase molybdenum-iron protein beta chain: IJ00_24980.
Acetate <=> Acetyl phosphate. ATP + Acetate <=> ADP + Acetyl phosphate (R00315, EC 2.7.2.1). Catalysed by acetate kinase: IJ00_23515.
Acetate <=> Acetyl-CoA. ATP + Acetate + CoA <=> AMP + Diphosphate + Acetyl-CoA (R00235, EC 6.2.1.1). Catalysed by acetyl-CoA synthetase: IJ00_01885.
L-Gulonate <=> L-Gulono-1,4-lactone. L-Gulono-1,4-lactone + H2O <=> L-Gulonate (R02933, EC 3.1.1.17). Catalysed by gluconolactonase: IJ00_03280.
5,10-Methylenetetrahydrofolate <=> 5-Methyltetrahydrofolate. 5-Methyltetrahydrofolate + NAD+ <=> 5,10-Methylenetetrahydrofolate + NADH + H+ (R07168, EC 1.5.1.54). Catalysed by methylenetetrahydrofolate reductase (NADH): IJ00_23150.
2-Oxo-3-hydroxy-4-phosphobutanoate <=> O-Phospho-4-hydroxy-L-threonine. O-Phospho-4-hydroxy-L-threonine + 2-Oxoglutarate <=> 2-Oxo-3-hydroxy-4-phosphobutanoate + L-Glutamate (R05085, EC 2.6.1.52). Catalysed by phosphoserine aminotransferase: IJ00_05050.
3-Amino-2-oxopropyl phosphate <=> Pyridoxine phosphate. 3-Amino-2-oxopropyl phosphate + 1-Deoxy-D-xylulose 5-phosphate <=> Pyridoxine phosphate + Orthophosphate + 2 H2O (R05838, EC 2.6.99.2). Catalysed by pyridoxine 5-phosphate synthase: IJ00_00055.
Pyridoxine phosphate <=> Pyridoxal phosphate. Pyridoxine phosphate + Oxygen <=> Hydrogen peroxide + Pyridoxal phosphate (R00278, EC 1.4.3.5). Catalysed by pyridoxamine 5'-phosphate oxidase: IJ00_15615, IJ00_22040.
2-Dehydro-3-deoxy-6-phospho-D-gluconate <=> D-Glyceraldehyde 3-phosphate + Pyruvate (R05605, EC 4.1.2.14). Catalysed by 2-dehydro-3-deoxyphosphogluconate aldolase / (4S)-4-hydroxy-2-oxoglutarate aldolase: IJ00_19130.
Thiamin monophosphate <=> Thiamine. Thiamin monophosphate + H2O <=> Thiamine + Orthophosphate (R02135, EC 3.1.3.100). Catalysed by ribosome biogenesis GTPase / thiamine phosphate phosphatase: IJ00_10005, IJ00_13500.
2-trans,6-trans-Farnesal <=> Farnesoic acid. 2-trans,6-trans-Farnesal + NAD+ + H2O <=> Farnesoic acid + NADH + H+ (R08146, EC 1.2.1.3). Catalysed by aldehyde dehydrogenase (NAD+): IJ00_11675.
5-Amino-6-(1-D-ribitylamino)uracil <=> 5-Amino-5-(4-hydroxybenzyl)-6-(D-ribitylimino)-5,6-dihydrouracil. 5-Amino-6-(1-D-ribitylamino)uracil + L-Tyrosine + S-Adenosyl-L-methionine <=> 5-Amino-5-(4-hydroxybenzyl)-6-(D-ribitylimino)-5,6-dihydrouracil + Iminoglycine + L-Methionine + 5'-Deoxyadenosine (R12161, EC 2.5.1.147). Catalysed by 5-amino-6-(D-ribitylamino)uracil---L-tyrosine 4-hydroxyphenyl transferase: IJ00_17760.
5-Amino-5-(4-hydroxybenzyl)-6-(D-ribitylimino)-5,6-dihydrouracil <=> 7,8-Didemethyl-8-hydroxy-5-deazariboflavin. 5-Amino-5-(4-hydroxybenzyl)-6-(D-ribitylimino)-5,6-dihydrouracil + S-Adenosyl-L-methionine <=> 7,8-Didemethyl-8-hydroxy-5-deazariboflavin + Ammonia + L-Methionine + 5'-Deoxyadenosine (R12162, EC 4.3.1.32). Catalysed by 7,8-didemethyl-8-hydroxy-5-deazariboflavin synthase: IJ00_16040.
7,8-Diaminononanoate <=> Dethiobiotin. ATP + 7,8-Diaminononanoate + CO2 <=> ADP + Orthophosphate + Dethiobiotin (R03182, EC 6.3.3.3). Catalysed by dethiobiotin synthetase: IJ00_17880.
L-Threonine <=> 2-Oxobutanoate. L-Threonine <=> 2-Oxobutanoate + Ammonia (R00996, EC 4.3.1.19). Catalysed by threonine dehydratase: IJ00_23890.
7,8-Dihydroneopterin 3'-triphosphate <=> 6-Pyruvoyltetrahydropterin. 7,8-Dihydroneopterin 3'-triphosphate <=> 6-Pyruvoyltetrahydropterin + Triphosphate (R04286, EC 4.2.3.12). Catalysed by 6-pyruvoyltetrahydropterin/6-carboxytetrahydropterin synthase: IJ00_05290.
(2R)-O-Phospho-3-sulfolactate <=> (2R)-3-Sulfolactate. (2R)-O-Phospho-3-sulfolactate + H2O <=> (2R)-3-Sulfolactate + Orthophosphate (R05789, EC 3.1.3.71). Catalysed by 2-phosphosulfolactate phosphatase: IJ00_05475, IJ00_09110.
(2R)-3-Sulfolactate <=> 3-Sulfopyruvate. (2R)-3-Sulfolactate + NAD+ <=> 3-Sulfopyruvate + NADH + H+ (R07136, EC 1.1.1.37). Catalysed by malate dehydrogenase: IJ00_19110.
L-Aspartate 4-semialdehyde <=> L-2,4-Diaminobutanoate. L-Glutamate + L-Aspartate 4-semialdehyde <=> 2-Oxoglutarate + L-2,4-Diaminobutanoate (R06977, EC 2.6.1.76). Catalysed by diaminobutyrate-2-oxoglutarate transaminase: IJ00_10290.
L-Tyrosine <=> 3-(4-Hydroxyphenyl)pyruvate. L-Tyrosine + 2-Oxoglutarate <=> 3-(4-Hydroxyphenyl)pyruvate + L-Glutamate (R00734, EC 2.6.1.1, 2.6.1.9). Catalysed by aspartate aminotransferase: IJ00_16395; histidinol-phosphate aminotransferase: IJ00_10720, IJ00_14465.
3-(4-Hydroxyphenyl)pyruvate <=> Homogentisate. 3-(4-Hydroxyphenyl)pyruvate + Oxygen <=> Homogentisate + CO2 (R02521, EC 1.13.11.27). Catalysed by 4-hydroxyphenylpyruvate dioxygenase: IJ00_25190.
4-Maleylacetoacetate <=> 4-Fumarylacetoacetate (R03181, EC 5.2.1.2). Catalysed by maleylacetoacetate isomerase: IJ00_09155.
L-Serine <=> Pyruvate. L-Serine <=> Pyruvate + Ammonia (R00220, EC 4.3.1.19). Catalysed by threonine dehydratase: IJ00_23890.
3-Aminopropanal <=> beta-Alanine. 3-Aminopropanal + NAD+ + H2O <=> beta-Alanine + NADH + H+ (R00904, EC 1.2.1.3). Catalysed by aldehyde dehydrogenase (NAD+): IJ00_11675.
D-Glucose 1-phosphate <=> CDP-glucose. CTP + D-Glucose 1-phosphate <=> Diphosphate + CDP-glucose (R00956, EC 2.7.7.33). Catalysed by glucose-1-phosphate cytidylyltransferase: IJ00_20135.
L-Histidine <=> Hercynine. L-Histidine + 3 S-Adenosyl-L-methionine + H+ <=> Hercynine + 3 S-Adenosyl-L-homocysteine (R01169, EC 2.1.1.44). Catalysed by L-histidine Nalpha-methyltransferase: IJ00_06490.
Decaprenol phosphate + UDP-N-acetyl-D-glucosamine <=> GlcNAc-pyrophosphoryldecaprenol. UDP-N-acetyl-D-glucosamine + Decaprenol phosphate <=> UMP + GlcNAc-pyrophosphoryldecaprenol (R12075, EC 2.7.8.35). Catalysed by UDP-GlcNAc:undecaprenyl-phosphate/decaprenyl-phosphate GlcNAc-1-phosphate transferase: IJ00_03055.
1D-myo-Inositol 3-phosphate <=> myo-Inositol. 1D-myo-Inositol 3-phosphate + H2O <=> myo-Inositol + Orthophosphate (R01187, EC 3.1.3.25). Catalysed by myo-inositol-1(or 4)-monophosphatase: IJ00_01295, IJ00_14030.
N4-Acetylaminobutanal <=> 4-Acetamidobutanoate. N4-Acetylaminobutanal + NAD+ + H2O <=> 4-Acetamidobutanoate + NADH + H+ (R05050, EC 1.2.1.3). Catalysed by aldehyde dehydrogenase (NAD+): IJ00_11675.
2,5-Dioxopentanoate <=> 2-Oxoglutarate. 2,5-Dioxopentanoate + NADP+ + H2O <=> 2-Oxoglutarate + NADPH + H+ (R00264, EC 1.2.1.3). Catalysed by aldehyde dehydrogenase (NAD+): IJ00_11675.
(S)-1-Pyrroline-5-carboxylate <=> L-Proline. L-Proline + NAD+ <=> (S)-1-Pyrroline-5-carboxylate + NADH + H+ (R01248, EC 1.5.1.2). Catalysed by pyrroline-5-carboxylate reductase: IJ00_14165.
1,6-Anhydro-N-acetyl-beta-muramate <=> N-Acetylmuramic acid 6-phosphate. ATP + 1,6-Anhydro-N-acetyl-beta-muramate + H2O <=> ADP + N-Acetylmuramic acid 6-phosphate (R12755, EC 2.7.1.170). Catalysed by anhydro-N-acetylmuramic acid kinase: IJ00_05595.
L-Arogenate <=> L-Tyrosine. L-Arogenate + NADP+ <=> L-Tyrosine + CO2 + NADPH + H+ (R00733, EC 1.3.1.78). Catalysed by arogenate dehydrogenase (NADP+): IJ00_23290.
alpha-D-Glucose 6-phosphate <=> D-Glucose 1-phosphate. D-Glucose 1-phosphate <=> alpha-D-Glucose 6-phosphate (R00959, EC 5.4.2.2). Catalysed by phosphoglucomutase: IJ00_23505.
L-Arogenate <=> L-Phenylalanine. L-Arogenate <=> L-Phenylalanine + H2O + CO2 (R00691, EC 4.2.1.51). Catalysed by prephenate dehydratase: IJ00_19195.
gamma-L-Glutamyl-L-cysteine <=> Glutathione. ATP + gamma-L-Glutamyl-L-cysteine + Glycine <=> ADP + Orthophosphate + Glutathione (R00497, EC 6.3.2.3). Catalysed by glutathione synthase: IJ00_22390.
2-Methyl-6-solanyl-1,4-benzoquinol <=> Plastoquinol-9. S-Adenosyl-L-methionine + 2-Methyl-6-solanyl-1,4-benzoquinol <=> S-Adenosyl-L-homocysteine + Plastoquinol-9 (R10709, EC 2.1.1.295). Catalysed by MPBQ/MSBQ methyltransferase: IJ00_04090.
UDP-N-acetyl-alpha-D-glucosamine <=> UDP-N-acetyl-D-mannosamine (R00420, EC 5.1.3.14). Catalysed by UDP-N-acetylglucosamine 2-epimerase (non-hydrolysing): IJ00_12525.
Hexadecanoic acid <=> Palmitoyl-CoA. ATP + Hexadecanoic acid + CoA <=> AMP + Palmitoyl-CoA + Diphosphate (R01280, EC 6.2.1.3). Catalysed by long-chain-fatty-acid---CoA ligase: IJ00_15820.
Ubiquinone + NADH + H+ => Ubiquinol + NAD+. Ubiquinone + NADH + H+ + 4 H+ <=> Ubiquinol + NAD+ + 4 H+ (R11945, EC 7.1.1.2). Catalysed by NAD(P)H-quinone oxidoreductase subunit 1: IJ00_17710; NAD(P)H-quinone oxidoreductase subunit 2: IJ00_10790; NAD(P)H-quinone oxidoreductase subunit 3: IJ00_19365; NAD(P)H-quinone oxidoreductase subunit 4: IJ00_00240, IJ00_05200, IJ00_15105, IJ00_20655, IJ00_21210; NAD(P)H-quinone oxidoreductase subunit 4L: IJ00_17725; NAD(P)H-quinone oxidoreductase subunit 5: IJ00_15100, IJ00_20660, IJ00_21205; NAD(P)H-quinone oxidoreductase subunit 6: IJ00_17720; NAD(P)H-quinone oxidoreductase subunit H: IJ00_24640; NAD(P)H-quinone oxidoreductase subunit I: IJ00_17715; NAD(P)H-quinone oxidoreductase subunit J: IJ00_19375; NAD(P)H-quinone oxidoreductase subunit K: IJ00_19370; NAD(P)H-quinone oxidoreductase subunit L: IJ00_25110; NAD(P)H-quinone oxidoreductase subunit M: IJ00_18160; NAD(P)H-quinone oxidoreductase subunit N: IJ00_21500.
D-Ribose 5-phosphate <=> 5-Phospho-alpha-D-ribose 1-diphosphate. ATP + D-Ribose 5-phosphate <=> AMP + 5-Phospho-alpha-D-ribose 1-diphosphate (R01049, EC 2.7.6.1). Catalysed by ribose-phosphate pyrophosphokinase: IJ00_14530.
Plastoquinol + Oxidized plastocyanin => Plastoquinone + Reduced plastocyanin. Plastoquinol + 2 Oxidized plastocyanin + 2 H+ <=> Plastoquinone + 2 Reduced plastocyanin + 4 H+ (R03817, EC 7.1.1.6). Catalysed by cytochrome b6-f complex iron-sulfur subunit: IJ00_07790, IJ00_13915, IJ00_18235, IJ00_20505, IJ00_22580.
Plastoquinone + H2O => Plastoquinol + Oxygen. 2 H2O + 2 Plastoquinone + 4 hn <=> Oxygen + 2 Plastoquinol (R09503, EC 1.10.3.9). Catalysed by photosystem II P680 reaction center D1 protein: IJ00_04375, IJ00_16005, IJ00_16025; photosystem II P680 reaction center D2 protein: IJ00_06425, IJ00_25485.
Reduced plastocyanin + Oxidized ferredoxin => Oxidized plastocyanin + Reduced ferredoxin. Reduced plastocyanin + Oxidized ferredoxin + hn <=> Oxidized plastocyanin + Reduced ferredoxin (R09542, EC 1.97.1.12). Catalysed by photosystem I P700 chlorophyll a apoprotein A1: psaA (IJ00_14770); photosystem I P700 chlorophyll a apoprotein A2: psaB (IJ00_14765); photosystem I iron-sulfur center: IJ00_18285.
2-Oxoadipate <=> Glutaryl-CoA. 2-Oxoadipate + CoA + NAD+ <=> Glutaryl-CoA + CO2 + NADH + H+ (R01933, EC 1.2.1.-). Catalysed by dihydrolipoyl dehydrogenase: IJ00_25475.
Malonyl-[acyl-carrier protein] + Hexadecanoyl-[acp] <=> 3-Oxostearoyl-[acp]. Hexadecanoyl-[acp] + Malonyl-[acyl-carrier protein] <=> 3-Oxostearoyl-[acp] + Acyl-carrier protein + CO2 (R07762, EC 2.3.1.179). Catalysed by 3-oxoacyl-[acyl-carrier-protein] synthase II: IJ00_00885, IJ00_20415.
3-Oxostearoyl-[acp] <=> (3R)-3-Hydroxyoctadecanoyl-[acyl-carrier protein]. 3-Oxostearoyl-[acp] + NADPH + H+ <=> (3R)-3-Hydroxyoctadecanoyl-[acyl-carrier protein] + NADP+ (R07763, EC 1.1.1.100). Catalysed by 3-oxoacyl-[acyl-carrier protein] reductase: IJ00_06805, IJ00_10365.
(3R)-3-Hydroxyoctadecanoyl-[acyl-carrier protein] <=> (2E)-Octadecenoyl-[acp]. (3R)-3-Hydroxyoctadecanoyl-[acyl-carrier protein] <=> (2E)-Octadecenoyl-[acp] + H2O (R07764, EC 2.3.1.-, 4.2.1.-). Catalysed by 3-hydroxyacyl-[acyl-carrier-protein] dehydratase: IJ00_20545.
(2E)-Octadecenoyl-[acp] <=> Octadecanoyl-[acyl-carrier protein]. (2E)-Octadecenoyl-[acp] + NADH + H+ <=> Octadecanoyl-[acyl-carrier protein] + NAD+ (R07765, EC 1.3.1.9). Catalysed by enoyl-[acyl-carrier protein] reductase I: IJ00_24580.
Octanoic acid <=> [Lipoyl-carrier protein E2]-N6-octanoyl-L-lysine. ATP + Octanoic acid + Lipoyl-carrier protein E2 <=> [Lipoyl-carrier protein E2]-N6-octanoyl-L-lysine + AMP + Diphosphate (R12429, EC 6.3.1.20). Catalysed by lipoate---protein ligase: IJ00_01485.
Retinol <=> Retinal. Retinol + NAD+ <=> Retinal + NADH + H+ (R02124, EC 1.1.1.1). Catalysed by S-(hydroxymethyl)glutathione dehydrogenase / alcohol dehydrogenase: IJ00_03030.
beta-Carotene <=> Echinenone (R12179). Catalysed by beta-carotene ketolase (CrtO type): IJ00_25060.
Echinenone <=> Canthaxanthin (R12180). Catalysed by beta-carotene ketolase (CrtO type): IJ00_25060.
CoA <=> Acyl-carrier protein. CoA + Apo-[acyl-carrier protein] <=> Adenosine 3',5'-bisphosphate + Acyl-carrier protein (R01625, EC 2.7.8.7, 2.7.8.-). Catalysed by holo-[acyl-carrier protein] synthase: IJ00_10320, IJ00_10335; 4'-phosphopantetheinyl transferase: IJ00_18990.
3-Oxopropanoate <=> beta-Alanine. beta-Alanine + 2-Oxoglutarate <=> 3-Oxopropanoate + L-Glutamate (R00908, EC 2.6.1.19). Catalysed by 4-aminobutyrate aminotransferase: IJ00_26060.
2,5-Dichloro-4-oxohex-2-enedioate <=> 2,5-Dichloro-carboxymethylenebut-2-en-4-olide. 2,5-Dichloro-carboxymethylenebut-2-en-4-olide + H2O <=> 2,5-Dichloro-4-oxohex-2-enedioate (R06835, EC 3.1.1.45). Catalysed by carboxymethylenebutenolidase: IJ00_05160, IJ00_09080, IJ00_11600.
Fumarate <=> L-Aspartate. L-Aspartate <=> Fumarate + Ammonia (R00490, EC 4.3.1.1). Catalysed by aspartate ammonia-lyase: aspA (IJ00_00855).
L-Glutamate <=> L-Glutamine. L-Glutamine + H2O <=> L-Glutamate + Ammonia (R00256, EC 3.5.1.2, 6.3.5.5). Catalysed by glutaminase: IJ00_14780, IJ00_16410; carbamoyl-phosphate synthase large subunit: carB; carbamoyl-phosphate synthase small subunit: IJ00_24335; phosphoribosylformylglycinamidine synthase subunit PurQ / glutaminase: IJ00_22225.
L-Glutamate <=> D-Glutamate (R00260, EC 5.1.1.3). Catalysed by glutamate racemase: IJ00_17610.
L-Glutamate <=> (S)-1-Pyrroline-5-carboxylate. (S)-1-Pyrroline-5-carboxylate + NAD+ + 2 H2O <=> L-Glutamate + NADH + H+ (R00707, EC 1.2.1.88). Catalysed by RHH-type transcriptional regulator, proline utilization regulon repressor / proline dehydrogenase / delta 1-pyrroline-5-carboxylate dehydrogenase: IJ00_05975.
2-Oxoglutarate <=> L-Glutamate. L-Glutamate + NAD+ + H2O <=> 2-Oxoglutarate + Ammonia + NADH + H+ (R00243, EC 1.4.1.3). Catalysed by glutamate dehydrogenase (NAD(P)+): IJ00_22535.
(4R)-4-Hydroxy-2-oxoglutarate <=> L-erythro-4-Hydroxyglutamate. L-erythro-4-Hydroxyglutamate + 2-Oxoglutarate <=> (4R)-4-Hydroxy-2-oxoglutarate + L-Glutamate (R05052, EC 2.6.1.1). Catalysed by aspartate aminotransferase: IJ00_16395.
L-erythro-4-Hydroxyglutamate <=> L-1-Pyrroline-3-hydroxy-5-carboxylate. L-1-Pyrroline-3-hydroxy-5-carboxylate + NAD+ + 2 H2O <=> L-erythro-4-Hydroxyglutamate + NADH + H+ (R04444, EC 1.2.1.88). Catalysed by RHH-type transcriptional regulator, proline utilization regulon repressor / proline dehydrogenase / delta 1-pyrroline-5-carboxylate dehydrogenase: IJ00_05975.
L-erythro-4-Hydroxyglutamate <=> L-1-Pyrroline-3-hydroxy-5-carboxylate. L-1-Pyrroline-3-hydroxy-5-carboxylate + NADP+ + 2 H2O <=> L-erythro-4-Hydroxyglutamate + NADPH + H+ (R04445, EC 1.2.1.88). Catalysed by RHH-type transcriptional regulator, proline utilization regulon repressor / proline dehydrogenase / delta 1-pyrroline-5-carboxylate dehydrogenase: IJ00_05975.
L-erythro-4-Hydroxyglutamate <=> L-4-Hydroxyglutamate semialdehyde. L-erythro-4-Hydroxyglutamate + NADH + H+ <=> L-4-Hydroxyglutamate semialdehyde + NAD+ + H2O (R05051, EC 1.2.1.88). Catalysed by RHH-type transcriptional regulator, proline utilization regulon repressor / proline dehydrogenase / delta 1-pyrroline-5-carboxylate dehydrogenase: IJ00_05975.
Glyoxylate <=> Glycolate. Glycolate + Acceptor <=> Glyoxylate + Reduced acceptor (R00476, EC 1.1.99.14). Catalysed by glycolate dehydrogenase FAD-linked subunit: IJ00_14710; glycolate dehydrogenase FAD-binding subunit: IJ00_22735; glycolate dehydrogenase iron-sulfur subunit: IJ00_22730.
L-Serine + Glyoxylate <=> Glycine + Hydroxypyruvate. L-Serine + Pyruvate <=> Hydroxypyruvate + L-Alanine (R00585, EC 2.6.1.51). Catalysed by alanine-glyoxylate transaminase / serine-glyoxylate transaminase / serine-pyruvate transaminase: IJ00_23560.
Glycine <=> L-Threonine. L-Threonine <=> Glycine + Acetaldehyde (R00751, EC 4.1.2.48). Catalysed by threonine aldolase: IJ00_08785.
Acetate <=> Acetyl adenylate. ATP + Acetate <=> Diphosphate + Acetyl adenylate (R00316, EC 6.2.1.1). Catalysed by acetyl-CoA synthetase: IJ00_01885.
Acetyl adenylate <=> Acetyl-CoA. Acetyl adenylate + CoA <=> AMP + Acetyl-CoA (R00236, EC 6.2.1.1). Catalysed by acetyl-CoA synthetase: IJ00_01885.
Acetaldehyde <=> Acetate. Acetaldehyde + NAD+ + H2O <=> Acetate + NADH + H+ (R00710, EC 1.2.1.3). Catalysed by aldehyde dehydrogenase (NAD+): IJ00_11675.
Pyruvate <=> Acetyl-CoA. Acetyl-CoA + Formate <=> CoA + Pyruvate (R00212, EC 2.3.1.54). Catalysed by formate C-acetyltransferase: IJ00_03875.
L-Cysteate <=> 3-Sulfopyruvate. L-Cysteate + 2-Oxoglutarate <=> 3-Sulfopyruvate + L-Glutamate (R02433, EC 2.6.1.1). Catalysed by aspartate aminotransferase: IJ00_16395.
D-Alanine <=> D-Alanyl-D-alanine. ATP + 2 D-Alanine <=> ADP + Orthophosphate + D-Alanyl-D-alanine (R01150, EC 6.3.2.4). Catalysed by D-alanine-D-alanine ligase: IJ00_25150.
Pyruvate <=> Mercaptopyruvate. Mercaptopyruvate + Thioredoxin <=> Hydrogen sulfide + Pyruvate + Thioredoxin disulfide (R03105, EC 2.8.1.2). Catalysed by thiosulfate/3-mercaptopyruvate sulfurtransferase: IJ00_09025, IJ00_11915.
3-Sulfinylpyruvate <=> 3-Sulfino-L-alanine. 3-Sulfino-L-alanine + 2-Oxoglutarate <=> 3-Sulfinylpyruvate + L-Glutamate (R02619, EC 2.6.1.1). Catalysed by aspartate aminotransferase: IJ00_16395.
L-Cysteine + [Enzyme]-cysteine <=> [Enzyme]-S-sulfanylcysteine. [Enzyme]-cysteine + L-Cysteine <=> [Enzyme]-S-sulfanylcysteine + L-Alanine (R07460, EC 2.8.1.7). Catalysed by cysteine desulfurase: IJ00_03150, IJ00_10715, IJ00_11220, IJ00_25000.
3-Sulfino-L-alanine <=> Hypotaurine. 3-Sulfino-L-alanine <=> Hypotaurine + CO2 (R02466, EC 4.1.1.15). Catalysed by glutamate decarboxylase: IJ00_10280.
Taurine <=> L-Cysteate. L-Cysteate <=> Taurine + CO2 (R01682, EC 4.1.1.15). Catalysed by glutamate decarboxylase: IJ00_10280.
Mercaptopyruvate <=> L-Cysteine. L-Cysteine + 2-Oxoglutarate <=> Mercaptopyruvate + Glutamate (R00896, EC 2.6.1.1). Catalysed by aspartate aminotransferase: IJ00_16395.
Phosphoenolpyruvate <=> Pyruvate. Nucleoside triphosphate + Pyruvate <=> NDP + Phosphoenolpyruvate (R02320, EC 2.7.1.40). Catalysed by pyruvate kinase: IJ00_14220, IJ00_25795.
Oxaloacetate <=> L-Aspartate. L-Aspartate + H2O + Oxygen <=> Oxaloacetate + Ammonia + Hydrogen peroxide (R00357, EC 1.4.3.16). Catalysed by L-aspartate oxidase: IJ00_13990.
2-Oxoglutarate <=> Succinyl-CoA. 2-Oxoglutarate + CoA + NAD+ <=> Succinyl-CoA + CO2 + NADH + H+ (R08549, EC 1.2.1.105). Catalysed by dihydrolipoyl dehydrogenase: IJ00_25475.
D-Glutamate <=> D-Glutamine. D-Glutamine + H2O <=> D-Glutamate + Ammonia (R01579, EC 3.5.1.2). Catalysed by glutaminase: IJ00_14780, IJ00_16410; phosphoribosylformylglycinamidine synthase subunit PurQ / glutaminase: IJ00_22225.
Succinate semialdehyde <=> 2,4-Dihydroxyhept-2-enedioate. Succinate semialdehyde + Pyruvate <=> 2,4-Dihydroxyhept-2-enedioate (R01647, EC 4.1.2.52). Catalysed by 4-hydroxy-2-oxoheptanedioate aldolase: IJ00_01525.
(S)-3-Hydroxyisobutyrate <=> (S)-Methylmalonate semialdehyde. (S)-3-Hydroxyisobutyrate + NAD+ <=> (S)-Methylmalonate semialdehyde + NADH + H+ (R05066, EC 1.1.1.31). Catalysed by 3-hydroxyisobutyrate dehydrogenase: IJ00_17395.
(S)-Methylmalonate semialdehyde <=> Methylmalonate. (S)-Methylmalonate semialdehyde + NAD+ + H2O <=> Methylmalonate + NADH + H+ (R03869, EC 1.2.1.3). Catalysed by aldehyde dehydrogenase (NAD+): IJ00_11675.
Phenylpyruvate <=> 2-Hydroxyphenylacetate. Phenylpyruvate + Oxygen <=> 2-Hydroxyphenylacetate + CO2 (R01372, EC 1.13.11.27). Catalysed by 4-hydroxyphenylpyruvate dioxygenase: IJ00_25190.
Phenylpyruvate <=> 2-Hydroxy-3-phenylpropenoate (R01378, EC 5.3.2.1). Catalysed by phenylpyruvate tautomerase: IJ00_02520.
2-Phenylacetamide <=> Phenylacetic acid. 2-Phenylacetamide + H2O <=> Phenylacetic acid + Ammonia (R02540, EC 3.5.1.4). Catalysed by amidase: IJ00_03310, IJ00_04670.
3-(4-Hydroxyphenyl)pyruvate <=> 2-Hydroxy-3-(4-hydroxyphenyl)propenoate (R03342, EC 5.3.2.1). Catalysed by phenylpyruvate tautomerase: IJ00_02520.
(S)-4-Hydroxymandelate <=> 4-Hydroxyphenylglyoxylate. (S)-4-Hydroxymandelate + Oxygen <=> 4-Hydroxyphenylglyoxylate + Hydrogen peroxide (R06633, EC 1.1.3.46). Catalysed by 4-hydroxymandelate oxidase: IJ00_16930.
Itaconate <=> Itaconyl-CoA. ATP + Itaconate + CoA <=> ADP + Orthophosphate + Itaconyl-CoA (R02404, EC 6.2.1.5). Catalysed by succinyl-CoA synthetase alpha subunit: IJ00_01405; succinyl-CoA synthetase beta subunit: IJ00_01410.
D-Fructose 6-phosphate <=> D-Fructose 1,6-bisphosphate. Diphosphate + D-Fructose 6-phosphate <=> Orthophosphate + D-Fructose 1,6-bisphosphate (R00764, EC 2.7.1.90). Catalysed by ATP-dependent phosphofructokinase / diphosphate-dependent phosphofructokinase: IJ00_03935.
D-Ribulose 5-phosphate <=> D-Ribulose. ATP + D-Ribulose <=> ADP + D-Ribulose 5-phosphate (R01526, EC 2.7.1.47). Catalysed by D-ribulokinase: IJ00_07195.
GTP <=> Guanosine 3'-diphosphate 5'-triphosphate. ATP + GTP <=> AMP + Guanosine 3'-diphosphate 5'-triphosphate (R00429, EC 2.7.6.5). Catalysed by GTP diphosphokinase / guanosine-3',5'-bis(diphosphate) 3'-diphosphatase: IJ00_21975.
Guanosine 3'-diphosphate 5'-triphosphate <=> Guanosine 3',5'-bis(diphosphate). Guanosine 3'-diphosphate 5'-triphosphate + H2O <=> Guanosine 3',5'-bis(diphosphate) + Orthophosphate (R03409, EC 3.6.1.11, 3.6.1.40). Catalysed by exopolyphosphatase / guanosine-5'-triphosphate,3'-diphosphate pyrophosphatase: IJ00_13270.
Guanosine 3',5'-bis(diphosphate) <=> GDP. Guanosine 3',5'-bis(diphosphate) + H2O <=> GDP + Diphosphate (R00336, EC 3.1.7.2). Catalysed by GTP diphosphokinase / guanosine-3',5'-bis(diphosphate) 3'-diphosphatase: IJ00_21975.
GDP <=> GTP. GTP + Pyruvate <=> GDP + Phosphoenolpyruvate (R00430, EC 2.7.1.40). Catalysed by pyruvate kinase: IJ00_14220, IJ00_25795.
GTP <=> 3',5'-Cyclic GMP. GTP <=> 3',5'-Cyclic GMP + Diphosphate (R00434, EC 4.6.1.1). Catalysed by adenylate cyclase: IJ00_06345, IJ00_10990, IJ00_15410, IJ00_20570.
Xanthosine 5'-phosphate <=> Xanthosine. Xanthosine 5'-phosphate + H2O <=> Xanthosine + Orthophosphate (R02719, EC 3.1.3.5). Catalysed by 5'/3'-nucleotidase: IJ00_10700, IJ00_22375.
GTP <=> dGTP. dGTP + Thioredoxin disulfide + H2O <=> GTP + Thioredoxin (R02020, EC 1.17.4.2). Catalysed by ribonucleotide reductase, class II: IJ00_25960.
dGTP <=> dGMP. dGTP + H2O <=> dGMP + Diphosphate (R01855, EC 3.6.1.-). Catalysed by XTP/dITP diphosphohydrolase: IJ00_16685.
Deoxyguanosine <=> dGMP. dGMP + H2O <=> Deoxyguanosine + Orthophosphate (R01968, EC 3.1.3.5). Catalysed by 5'/3'-nucleotidase: IJ00_10700, IJ00_22375.
Tetrahydrofolate <=> 10-Formyltetrahydrofolate. 10-Formyltetrahydrofolate + H2O <=> Formate + Tetrahydrofolate (R00944, EC 3.5.1.10). Catalysed by formyltetrahydrofolate deformylase: IJ00_03620.
Folinic acid <=> 5,10-Methenyltetrahydrofolate. ATP + Folinic acid + H+ <=> ADP + Orthophosphate + 5,10-Methenyltetrahydrofolate (R02301, EC 6.3.3.2). Catalysed by 5-formyltetrahydrofolate cyclo-ligase: IJ00_00820.
Tetrahydrofolate <=> 10-Formyltetrahydrofolate. L-Methionyl-tRNA + 10-Formyltetrahydrofolate <=> Tetrahydrofolate + N-Formylmethionyl-tRNA (R03940, EC 2.1.2.9). Catalysed by methionyl-tRNA formyltransferase: IJ00_06095, IJ00_24105.
Tetrahydrofolate <=> 5,10-Methenyltetrahydrofolate. 5'-Phosphoribosylglycinamide + 5,10-Methenyltetrahydrofolate + H2O <=> 5'-Phosphoribosyl-N-formylglycinamide + Tetrahydrofolate (R04326, EC 2.1.2.2). Catalysed by phosphoribosylglycinamide formyltransferase 1: IJ00_20725.
L-Methionine <=> Methanethiol. O-Acetyl-L-homoserine + Methanethiol <=> L-Methionine + Acetate (R00651, EC 2.5.1.49). Catalysed by O-acetylhomoserine (thiol)-lyase: IJ00_09205.
